One subsystem of AGORA2 Salmonella enterica subsp enterica serovar Virchow str SL491, a genome-scale metabolic model of Salmonella enterica subsp enterica serovar Virchow str SL491, version 2.01: 3 reactions and 10 genes.

1. Superoxide Dismutase, EC 1.15.1.1
   2 proton + 2 superoxide => Hydrogen peroxide + O2  (cytosol)
   Genes: SEV_RS04085 or (SEV_RS17400 or WP_000007294.1) or SEV_RS17355 or WP_000122632.1

2. hydrogen peroxide reductase (thioredoxin), EC 1.11.1.7
   Hydrogen peroxide + Reduced thioredoxin => 2 Water + Oxidized thioredoxin  (cytosol)
   Genes: SEV_RS04755

3. Hydrogen-Peroxide:Hydrogen-Peroxide Oxidoreductase Ec:1.11.1.6
   2 Hydrogen peroxide => 2 Water + O2  (cytosol)
   Genes: (SEV_RS03820 or SEV_RS18330 or WP_000019107.1 or WP_000488349.1) or (WP_000019107.1 or WP_000488349.1 or SEV_RS03820 or SEV_RS18330)

Genes: SEV_RS04085, SEV_RS17400, WP_000007294.1, SEV_RS17355, WP_000122632.1, SEV_RS04755, SEV_RS03820, SEV_RS18330, WP_000019107.1, WP_000488349.1

Subsystem: ROS detoxification